2026093.4 (emmamglass/bacterialvaginosis_interactions), a genome-scale metabolic model of Bifidobacteriaceae bacterium NR016: subsystems with one or two reactions
The model file names no subsystems; reactions are grouped by the subsystem or pathway that their identifiers have in BiGG, VMH, KEGG or MetaCyc, so a group may be only a fragment of its pathway.
Identifiers like cug:C1N91_08300 are KEGG genes, often of other species, which seem to stand in for this genome's matching genes.

- Phosphoenolpyruvate + Glycerone => Pyruvate + Glycerone-phosphate in the cytosol. Phosphoenolpyruvate:glycerone phosphotransferase (EC 2.7.1.121), encoded by cug:C1N91_08300.
Subsystem: glycerol degradation V

- GM2 + H2O <=> N-Acetyl-beta-D-galactosamine + GM3 in the cytosol. N-Acetyl-D-galactosaminyl-(N-acetylneuraminyl)-D-galactosyl-D- glucosylceramide N-acetylhexosaminohydrolase (EC 3.2.1.52), encoded by vig:BKP57_05100.
Subsystem: Glycosphingolipid biosynthesis - ganglio series

- UTP + Glucose-1-phosphate <=> UDP-glucose + PPi in the cytosol. GALU (EC 2.7.7.9), encoded by gva:HMPREF0424_0790.
Subsystem: Pentose and glucuronate interconversions

- Molybdopterin + ATP <=> 5'-O-{[({[(5aR,8R,9aR)-2-amino-4-oxo-6-sulfanyl-7-sulfido-3,5,5a,8,9a,10-hexahydro-4H-pyrano[3,2-g]pteridin-8-yl]methoxy}phosphinato)oxy]phosphinato}adenosine + PPi in the cytosol. ATP:molybdopterin adenylyltransferase (EC 2.7.7.75), encoded by bbay:A4V04_07180.
- Molybdate + 5'-O-{[({[(5aR,8R,9aR)-2-amino-4-oxo-6-sulfanyl-7-sulfido-3,5,5a,8,9a,10-hexahydro-4H-pyrano[3,2-g]pteridin-8-yl]methoxy}phosphinato)oxy]phosphinato}adenosine + H+ <=> Mo-molybdopterin + H2O + AMP in the cytosol. Adenylyl-Molybdopterin:Molybdate Molybdate Transferase (Amp-Forming) (EC 2.10.1.1), encoded by aai:AARI_04680 or iva:Isova_2221.
Subsystem: molybdenum cofactor biosynthesis

- Aminofructose 6-phosphate + ribose-5-phosphate <=> Iminoerythrose 4-phosphate + Sedoheptulose7-phosphate in the cytosol. 1-deoxy-1-imino-D-erythrose 4-phosphate synthase (EC 2.2.1.1), encoded by gva:HMPREF0424_0902.
Subsystem: Biosynthesis of ansamycins

- O-Acetyl-L-serine + Selenide <=> Selenocysteine + Acetate in the cytosol. O3-Acetyl-L-serine acetate-lyase (adding hydrogen sulfide) (EC 2.5.1.47), encoded by gva:HMPREF0424_0549 or pfla:Pflav_073950.
Subsystem: superpathway of seleno-compound metabolism

- Alkanesulfonate + O2 + FMNH2 <=> FMN + RCHO + H2O + Sulfite in the cytosol. alkanesulfonate, reduced-FMN:oxygen oxidoreductase (EC 1.14.14.5), encoded by pam:PANA_1376.
Subsystem: Sulfur metabolism

- BIOT + ATP => Biotinyl-5-AMP + PPi in the cytosol. Biotin:CoA ligase (AMP-forming) (EC 6.2.1.11, 6.3.4.10, 6.3.4.11), encoded by wci:WS105_0555 or gva:HMPREF0424_1201.
- Apo-[carboxylase] + Biotinyl-5-AMP <=> Holo-[carboxylase] + AMP + 2 H+ in the cytosol. Biotinyl-5'-AMP:apo-[carboxylase] ligase (AMP-forming) (EC 6.3.4.10, 6.3.4.11, 6.3.4.15), encoded by wci:WS105_0555 or gva:HMPREF0424_1201.
Subsystem: Biotin metabolism

- 2-Phosphoglycolate + H2O => Glycolate + Phosphate in the cytosol. Phosphoglycolate Phosphatase, Glyoxysomal (EC 3.1.3.18), encoded by gva:HMPREF0424_0795 or cgy:CGLY_10085.
- H2O + 10-Formyltetrahydrofolate <=> Formate + H+ + Tetrahydrofolate in the cytosol. Formyltetrahydrofolate Hydrolase (EC 3.5.1.10), encoded by sali:L593_08190.
Subsystem: Glyoxylate and dicarboxylate metabolism

- L-Ascorbate + Protein N-pros-phosphohistidine <=> L-Ascorbate 6-phosphate + Protein histidine in the cytosol. rxn07486 (EC 2.7.1.69), encoded by gva:HMPREF0424_0633 or gva:HMPREF0424_1267 or gva:HMPREF0424_1266 or gva:HMPREF0424_1264.
Subsystem: Ascorbate and aldarate metabolism

- Glu-tRNA(Gln) + H2O + ATP + L-Glutamine <=> Gln-tRNA(Gln) + ADP + Phosphate + L-Glutamate + H+ in the cytosol. Glu-Trna(Gln):L-Glutamine Amido-Ligase(Adp-Forming) (EC 6.3.5.7), encoded by nac:AQV86_03005 or gva:HMPREF0424_0105 or gvg:HMPREF0421_20063 or gvg:HMPREF0421_20065.
- Asn-tRNA(Asn) + ADP + Phosphate + L-Glutamate + 2 H+ <=> Asp-tRNA(Asn) + H2O + ATP + L-Glutamine in the cytosol. Asp-tRNA(Asn):L-glutamine amido-ligase (ADP-forming) (EC 6.3.5.6), encoded by nac:AQV86_03005 or gva:HMPREF0424_0105 or gvg:HMPREF0421_20063 or gvg:HMPREF0421_20065.
Subsystem: Aminoacyl-tRNA biosynthesis

- Acetoacetyl-CoA + H2O + Acetyl-CoA => HMG-CoA + CoA + H+ in the cytosol. Hydroxymethylglutaryl Coa Synthase, Mitochondrial (EC 2.3.3.10, 4.1.3.5), encoded by gva:HMPREF0424_0359 or apo:Arcpr_0144.
Subsystem: Synthesis and degradation of ketone bodies

- 2 Acetyl-CoA <=> CoA + Acetoacetyl-CoA in the cytosol. Acetyl-Coa C-Acyltransferase, Putative / 3-Ketoacyl-Coa Thiolase, Putative (EC 2.3.1.9), encoded by gva:HMPREF0424_0362.
- 1-Alcohol + NAD <=> NADH + H+ + RCHO in the cytosol. primary_alcohol:NAD+ oxidoreductase (EC 1.1.1.1, 1.1.1.71), encoded by gva:HMPREF0424_0254.
Subsystem: Fatty Acid Degradation

- Inositol 1-phosphate + H2O => L-Inositol + Phosphate in the cytosol. 1D-myo-Inositol 1-phosphate phosphohydrolase (EC 3.1.3.25), encoded by gva:HMPREF0424_0896.
- Inositol 4-phosphate + H2O => Phosphate + L-Inositol in the cytosol. 1D-myo-Inositol 4-phosphate phosphohydrolase (EC 3.1.3.25), encoded by gva:HMPREF0424_0896.
Subsystem: Inositol phosphate metabolism

- Ribose <=> beta-D-Ribofuranose in the cytosol. D-Ribose Pyranase (EC 5.-.-.-, 5.4.99.-, 5.4.99.62), encoded by gva:HMPREF0424_1335.
Subsystem: ribose phosphorylation

- cis-3-Chloro-2-propene-1-ol + NAD <=> cis-3-Chloroallyl aldehyde + NADH + H+ in the cytosol. cis-3-Chloro-2-propene-1-ol:NAD+ oxidoreductase (EC 1.1.1.1), encoded by gva:HMPREF0424_0254.
- Ethyne + H2O + ATP + H+ + Reducedferredoxin <=> Ethylene + ADP + Phosphate + Oxidizedferredoxin in the cytosol. Reduced Ferredoxin:Acetylene Oxidoreductase (Atp-Hydrolysing) (EC 1.18.6.1), encoded by mdv:C5Q96_04625.
Subsystem: Chloroalkane and chloroalkene degradation

- (2-Naphthyl)methanol + NAD <=> 2-Naphthaldehyde + NADH + H+ in the cytosol. Alcohol:Nad+ Oxidoreductase (EC 1.1.1.1), encoded by gva:HMPREF0424_0254.
- 1-Naphthalenemethanol + NAD <=> 1-Naphthaldehyde + NADH + H+ in the cytosol. 1-Hydroxymethylnaphthalene:Nad+ Oxidoreductase (EC 1.1.1.1), encoded by gva:HMPREF0424_0254.
Subsystem: Naphthalene degradation

- Butanal + NAD + CoA <=> NADH + H+ + Butyryl-CoA in the cytosol. butanal dehydrogenase (EC 1.2.1.10, 1.2.1.57, 1.2.1.87), encoded by gva:HMPREF0424_0254.
- 4-Oxobutanoate + NADH + H+ <=> 4-Hydroxybutanoate + NAD in the cytosol. 4-Hydroxybutanoate:NAD+ oxidoreductase (EC 1.1.1.61, 1.2.1.16), encoded by gva:HMPREF0424_0561.
Subsystem: Butanoate metabolism

- UDP-N-acetylglucosamine + Undecaprenylphosphate <=> Undecaprenyl diphospho N-acetyl-glucosamine + UMP in the cytosol. Udp-N-Acetyl-D-Glucosamine:Undecaprenyl-Phosphate N-Acetyl-D-Glucosamine Phosphotransferase (EC 2.7.8.33), encoded by gva:HMPREF0424_1083.
Subsystem: enterobacterial common antigen biosynthesis

- GDP-mannose + Dolichyl phosphate + H+ <=> Dolichyl phosphate D-mannose + GDP in the cytosol. GDPmannose:dolichyl-phosphate O-beta-D-mannosyltransferase (EC 2.4.1.83), encoded by nsr:NS506_07821 or nph:NP_4658A.
Subsystem: N-Glycan biosynthesis

- (4S,7R)-4-Isopropenyl-7-methyl-2-oxo-oxepanone + H2O => (3S)-6-Hydroxy-3-isopropenyl-heptanoate + H+ in the cytosol. 4-isopropenyl-7-methyloxepan-2-one lactonohydrolase (EC 3.1.1.83), encoded by lmoi:VV02_08280.
Subsystem: Limonene and pinene degradation

- 2-Oxepanone + H2O => 6-Hydroxyhexanoate + H+ in the cytosol. epsilon-Caprolactone lactonohydrolase (EC 3.1.1.-, 3.1.1.17), encoded by lmoi:VV02_08280.
Subsystem: Caprolactam degradation

- L-Tyrosine + 2-Oxoglutarate <=> L-Glutamate + p-hydroxyphenylpyruvate in the cytosol. Tyrosine Transaminase (EC 2.6.1.1, 2.6.1.5, 2.6.1.57), encoded by gva:HMPREF0424_0235 or gva:HMPREF0424_1220.
- 1-4-Dihydroxy-2-naphthoate + Phytyl diphosphate => Demethylphylloquinone + CO2 + PPi + 2 H+ in the cytosol. rxn04673 (EC 2.5.1.-), encoded by gva:HMPREF0424_0615.
Subsystem: Ubiquinone and other terpenoid-quinone biosynthesis

- imidazole acetol-phosphate + L-Glutamate <=> L-histidinol-phosphate + 2-Oxoglutarate in the cytosol. 5-Amino-2-oxopentanoate:2-oxoglutarate aminotransferase (EC 2.6.1.9), encoded by gva:HMPREF0424_0235.
Subsystem: Histidine metabolism

- NADPH + FMN + H+ <=> NADP + FMNH2 in the cytosol. FMN reductase (EC 1.5.1.-, 1.5.1.29, 1.5.1.38), encoded by gvg:HMPREF0421_20229.
Subsystem: Butirosin and neomycin biosynthesis

- beta-D-Glucosyl-2-coumarinate + H2O <=> beta-D-Glucose + 2-Coumarinate in the cytosol. Beta-D-Glucosyl-2-Coumarinate Glucohydrolase (EC 3.2.1.21), encoded by now:GBF35_11770 or noa:BKM31_32915.
Subsystem: Phenylpropanoid biosynthesis

- H+ + H2CO3 <=> H2O + CO2 in the cytosol. Carbonic acid hydro-lyase (EC 4.2.1.1), encoded by gva:HMPREF0424_0017.
Subsystem: cyanate degradation

- Acrylamide + H2O => Acrylate + NH3 in the cytosol. Acrylamidase (EC 3.5.1.4), encoded by lagg:B0E33_10030.
Subsystem: Styrene degradation

- Indole-3-acetamide + H2O => Indoleacetate + NH3 in the cytosol. Indole Acetamide Hydrolase (EC 3.5.1.4), encoded by lagg:B0E33_10030.
Subsystem: Tryptophan metabolism

- Estrone 3-sulfate + H2O => Estrone + Sulfate + H+ in the cytosol. Estrone 3-sulfate sulfohydrolase (EC 3.1.6.1, 3.1.6.2), encoded by vir:X953_15095.
Subsystem: Steroid hormone biosynthesis

- Chloroacetic acid + H2O <=> Cl- + H+ + Glycolate in the cytosol. Chloroacetic acid halidohydrolase (EC 3.8.1.2, 3.8.1.3), encoded by gva:HMPREF0424_0848.
Subsystem: Chlorocyclohexane and chlorobenzene degradation

- 3-Ketolactose + H2O <=> 3-Keto-beta-D-galactose + beta-D-Glucose in the cytosol. 3-Ketolactose Hydrolase (EC 3.2.1.23), encoded by bbf:BBB_0459.
Subsystem: lactose degradation II

- 5-Methyl-3-oxo-4-hexenoyl-CoA + CoA <=> Dimethylacryloyl-CoA + Acetyl-CoA in the cytosol. 3-methylcrotonyl-CoA:acetyl-CoA C-acyltransferase (EC 2.3.1.-, 2.3.1.16), encoded by mthn:4412656_02929.
- 7-Methyl-3-oxo-6-octenoyl-CoA + CoA <=> 5-Methylhex-4-enoyl-CoA + Acetyl-CoA in the cytosol. 7-methyl-3-oxo-6-octenoyl-CoA:acetyl-CoA C-acyltransferase (EC 2.3.1.-, 2.3.1.16), encoded by mthn:4412656_02929.
Subsystem: Geraniol degradation

- 3-Ketopimelyl-CoA + CoA <=> Glutaryl-CoA + Acetyl-CoA in the cytosol. dicarboxylate 3oxoacyl-coa thiolase (c7:0) (EC 2.3.1.-), encoded by mthn:4412656_02929.
Subsystem: Benzoate degradation

- Benzoyl acetyl-CoA + CoA <=> Benzoyl-CoA + Acetyl-CoA in the cytosol. R05506 (EC 2.3.1.-, 2.3.1.16), encoded by mthn:4412656_02929.
Subsystem: Ethylbenzene degradation

- 2 N5-formyl-N5-hydroxy-L-ornithine + L-2,4-Diaminobutyrate + L-Glutamate + L-Lysine + L-Arginine + 2 L-Serine + L-Tyrosine + 2 L-Threonine <=> ferribactin + 12 H2O in the cytosol. RXN-11126, no gene assigned.
- 11 ATP + L-Glutamate + L-Lysine + L-Arginine + 2 L-Serine + L-Tyrosine + 2 L-Threonine + L-2,4-Diaminobutyrate + 2 N5-formyl-N5-hydroxy-L-ornithine <=> H2O + 11 PPi + 11 AMP + 22 H+ + ferribactin in the cytosol. rxn42091_c, no gene assigned.
Subsystem: pyoverdine I biosynthesis

- Hypotaurine + Pyruvate <=> 2-sulfinoacetaldehyde + L-Alanine in the cytosol. rxn42436_c (EC 2.6.1.77), no gene assigned.
- H2O + 2-sulfinoacetaldehyde <=> Acetaldehyde + Sulfite in the cytosol. rxn44232_c, no gene assigned.
Subsystem: hypotaurine degradation

- UDP-N-acetyl-D-mannosamine + Undecaprenyl diphospho N-acetyl-glucosamine <=> N-Acetyl-beta-D-mannosaminyl-1,4-N-acetyl-D- glucosaminyldiphosphoundecaprenol + UDP in the cytosol. Udp-N-Acetyl-D-Mannosamine:N-Acetyl-Beta-D-Glucosaminyldiphosphoundecaprenol Beta-1,4-N-Acetylmannosaminyltransferase (EC 2.4.1.187), no gene assigned.
Subsystem: poly(ribitol phosphate) wall teichoic acid biosynthesis I (B. subtilis)

- 6 Oxidized-ferredoxins + 3 H2O + H2S <=> 6 Reduced-ferredoxins + 6 H+ + Sulfite in the cytosol. SULFITE-REDUCTASE-FERREDOXIN-RXN (EC 1.8.7.1), no gene assigned.
Subsystem: assimilatory sulfate reduction II

- 3 FADH2 + 4,4'-Diaponeurosporene => Dehydrosqualene + 3 FAD in the cytosol. 4,4'-Diapophytoene:Fad Oxidoreductase (EC 1.3.8.o), no gene assigned.
- Dehydrosqualene => 4,4'-Diaponeurosporene + 6 H+ in the cytosol. 4,4'-Diapophytoene:Fad Oxidoreductase (EC 1.3.8.2), no gene assigned.
Subsystem: Carotenoid biosynthesis

- Glycerol-3-phosphate + strcoa <=> CoA + 1-octadecanoyl-sn-glycerol 3-phosphate in the cytosol. Rxnqt-4383.M (EC 2.3.1.15), no gene assigned.
Subsystem: superpathway of phospholipid biosynthesis I (bacteria)

- NADH-P-OR-NOP + O2 + 3 H+ + Anthranilate <=> Catechol + NAD(P)+ + CO2 + NH3 in the cytosol. Anthranilate Hydroxylase (EC 1.14.12.1), no gene assigned.
Subsystem: indole-3-acetate degradation

- (2S)-2,3-bis{[(3R,7R,11R)-3,7,11,15-tetramethylhexadecyl]oxy}propyl phosphate + 8 NAD(P)+ <=> 2,3-Bis-O-(geranylgeranyl)glycerol 1-phosphate + 8 H+ + 8 NADH-P-OR-NOP in the cytosol. rxn46348_c (EC 1.3.1.101), no gene assigned.
- 16 Oxidized-ferredoxins + (2S)-2,3-bis{[(3R,7R,11R)-3,7,11,15-tetramethylhexadecyl]oxy}propyl phosphate <=> 16 H+ + 2,3-Bis-O-(geranylgeranyl)glycerol 1-phosphate + 16 Reduced-ferredoxins in the cytosol. rxn45744_c, no gene assigned.
Subsystem: archaetidylserine and archaetidylethanolamine biosynthesis

- 2 Farnesyldiphosphate + NADH-P-OR-NOP <=> Supraene + 2 PPi + H+ + NAD(P)+ in the cytosol. squalene synthase (EC 2.5.1.21), no gene assigned.
Subsystem: superpathway of ergosterol biosynthesis I

- Phosphate + Maltotetraose <=> Glucose-1-phosphate + Amylotriose in the cytosol. Maltodextrin Phosphorylase (EC 2.4.1.1), no gene assigned.
- Amylotriose + H2O <=> Maltose + ALPHA-D-GLUCOSE in the cytosol. RXN0-5183 (EC 3.2.1.20), no gene assigned.
Subsystem: glycogen degradation I

- 3 H+ + H2S + L-Aspartate4-semialdehyde + 2 Reduced-ferredoxins <=> H2O + Homocysteine + 2 Oxidized-ferredoxins in the cytosol. rxn41427_c (EC 2.8.1.m), no gene assigned.
Subsystem: L-methionine biosynthesis IV (archaea)

- H2O + 2 H+ + Citrulline <=> CO2 + NH3 + Ornithine in the cytosol. L-Citrulline N5-carbamoyldihydrolase (EC 3.5.1.20), no gene assigned.
Subsystem: L-proline biosynthesis II (from arginine)

- NAD + 2 H2 + 2 Oxidized-ferredoxins <=> NADH + 3 H+ + 2 Reduced-ferredoxins in the cytosol. bifurcating [FeFe] hydrogenase (EC 1.12.1.4), no gene assigned.
Subsystem: hydrogen production I

- 2 Fe2+ [extracellular] <=> 2 Fe2+ [cytosol]. RXN-9458.ce, no gene assigned.
Subsystem: iron reduction and absorption